Glutamate metabolism in Streptococcus agalactiae STIR CD 01
Subsystem of AGORA2 Streptococcus agalactiae STIR CD 01, a genome-scale metabolic model of Streptococcus agalactiae STIR CD 01, version 2.01. It holds 5 reactions and 5 genes.

1. L-Alanine Transaminase, EC 2.6.1.2
   2-Oxoglutarate + L-alanine <=> L-glutamate + Pyruvate  (cytosol)
   Genes: 1154844.3.266.peg

2. ATP:L-glutamate 1-phosphotransferase
   ATP + L-glutamate + H+ <=> ADP + L-Glutamyl 1-phosphate  (cytosol)
   Genes: QOR44_RS08600 [WP_001096753.1] or SAG0120_RS0103200

3. Glutamine Synthetase, EC 6.3.1.2
   ATP + L-glutamate + Ammonium => ADP + L-glutamine + H+ + phosphate  (cytosol)
   Genes: 1154844.3.633_18.peg

4. glutamate racemase, EC 5.1.1.3
   D-Glutamate <=> L-glutamate  (cytosol)
   Genes: 1154844.3.1579.peg

5. 1-pyrroline-5-carboxylate dehydrogenase, EC 1.5.1.12
   1-Pyrroline-5-carboxylate + 2 H2O + NAD+ => L-glutamate + H+ + NADH  (cytosol)